Exchange and demand reactions in Achromobacter xylosoxidans
Subsystem of Achromobacter xylosoxidans GCA_001299215.1 (cristalzucsd/Achromobacter_xylosoxidans), a genome-scale metabolic model of Achromobacter xylosoxidans. It holds 356 reactions.

Boundary reactions, extracellular, both ways: Phosphate; CO2; Iron (Fe3+); H+; Manganese; Succinate; Fe2+; Zinc; Magnesium; Calcium; Nickel; Copper; Selenate; Co2+; H2O; Molybdate; Sulfate; Ammonium; Potassium; Sodium; Chloride; O2; Tungstate; Selenite.

Boundary reactions, extracellular, leaves the system: L-Methionine; L-Methionine Sulfoxide; N-Acetyl-D-glucosamine; Cellobiose; L-Carnitine; Hypoxanthine; L-Isoleucine; Choline; L-Lactate; L-Leucine; D-Gluconate; Nitrate; Ornithine; L-Glutamine; L-Proline; Glycerol; D-Mannose; Adenine; 4-Aminobutanoate; Acetate; 2-Oxoglutarate; L-Alanine; L-Arginine; L-Aspartate; Pyruvate; Thymidine; D-Ribose; L-Tyrosine; Cytidine; Deoxycytidine; Fumarate; D-Sorbitol; L-Glutamate; Guanine; Biotin; Putrescine; Spermidine; Thymine; Xanthosine; D-Glucose; Allantoin; Uracil; L-Valine; Xanthine; Deoxyguanosine; L-Arabinose; D-Fructose; D-Galactose; D-Xylose; Deoxyuridine; Formate; Glycine; Hydrogen; L-Lysine; L-Serine; Thiamin; L-Tryptophan; Deoxyinosine; FMN; Oxidized glutathione; Trimethylamine N-oxide; Acetaldehyde; Melibiose; Sucrose; Trehalose; Hexadecenoate (n-C16:1); D-Lactate; Tetradecenoate (n-C14:1); Hydrogen sulfide; Reduced glutathione; Meso-2,6-Diaminoheptanedioate; N-Acetylneuraminate; AMP; Dihydroxyacetone; L-Fucose; D-Methionine; L-tartrate; Taurine; Maltopentaose; D-Glyceraldehyde; D-Glucuronate; NMN; Urea; D-Fructose 6-phosphate; L-Rhamnose; Tetradecanoate (n-C14:0); Glycolate; D-Glucose 6-phosphate; 2-Dehydro-3-deoxy-D-gluconate; S-Methyl-L-methionine; D-Galactarate; L-Idonate; Indole; 3-hydroxycinnamic acid; Acetoacetate; N-Acetyl-D-mannosamine; D-Galacturonate; Adenosine; Inosine; Glycerol 3-phosphate; Butyrate (n-C4:0); Lactose; Octadecanoate (n-C18:0); Cob(I)alamin; Nicotinate; Deoxyadenosine; D-Serine; D-Glucosamine 6-phosphate; 1,5-Diaminopentane; Octadecenoate (n-C18:1); Cyanate; D-Galactonate; Glycine betaine; Sulfite; L-Ascorbate; Beta-Alanine; Agmatine; Myo-Inositol hexakisphosphate; Phosphonate; Hexanoate (n-C6:0); L-Lyxose; N-Acetylmuramate; Decanoate (n-C10:0); D-Allose; Octanoate (n-C8:0); Gamma-butyrobetaine; L-Xylulose; GDP; GTP; Trimethylamine; D-Fructuronate; Maltotriose; Cobinamide; Aerobactin; Coprogen; Methane; Adenosylcobalamin; Propionate (n-C3:0); Nitric oxide; Flavin adenine dinucleotide oxidized; Methanol; Fe(III)dicitrate; Fe(III)hydroxamate; Ferrichrome; Fe-enterobactin; Generic ferrioxamine-Fe-III; 3 AMP; Guanosine 3 phosphate; 3 UMP; (R)-Glycerate.

Boundary reactions, extracellular, leaves the system: (enterobacterial common antigen)x4 core oligosaccharide lipid A; D-Malate; Mercury charged 2; Protoheme; Methanesulfonate; 2',3'-Cyclic AMP; 2',3'-Cyclic GMP; 2',3'-Cyclic UMP; Sulfoacetate; Butanesulfonate; Ethanesulfonate; Tyramine; IMP; Fe(III)hydoxamate, unloaded; 2,3-diaminopropionate; Cadmium; Enterochelin; Ferrichrome minus Fe(III); Cys Gly; N,N'-diacetylchitobiose; GMP; Hydrogen peroxide; UMP; Pyridoxamine; Fructoselysine; Phosphoethanolamine KDO(2)-lipid (A); Hepta-acylated core oligosaccharide lipid A (E. coli); Ethanolamine; Hexadecanoate (n-C16:0); D-Glucarate; D-Alanine; D-Mannitol; Maltose; (R)-Pantothenate; L-Asparagine; Citrate; L-Malate; D-Glucosamine; Myo-Inositol; L-Phenylalanine; L-Threonine; Uridine; Dodecanoate (n-C12:0); Alpha-D-Ribose 5-phosphate; Glycerol 2-phosphate; Hepta-acylated KDO(2)-lipid (A); CMP; Maltohexaose; Cytosine; Ethanol; Sn-Glycero-3-phosphoethanolamine; Phenylacetaldehyde; L-Histidine; Dimethyl sulfoxide; (S)-Propane-1,2-diol; Phenylpropanoate; N-Acetyl-D-glucosamine 1-phosphate; Galactitol; D-Glucuronate 1-phosphate; L-Threonine O-3-phosphate; Formaldehyde; Pyridoxine; N-Acetyl-D-galactosamine; Sulfur dioxide; Dimethyl sulfide; N-Acetyl-D-galactosamine 1-phosphate; Hydrogen cyanide; Phosphotyrosine; UDP-N-acetyl-D-glucosamine; UDP-N-acetyl-D-galactosamine; UDPglucose; UDPgalactose; UDP-D-glucuronate; 1,4-alpha-D-glucan; O-Phospho-L-serine; Xanthosine 5'-phosphate; DAMP; DIMP C10H12N4O7P; Isethionic acid; Arsenite; Thiocyanate; Ferric 2,3-dihydroxybenzoylserine; Ferroxamine minus Fe(3); Sn-Glycero-3-phosphocholine; Glycerophosphoglycerol; Sn-Glycero-3-phospho-1-inositol; Glycerophosphoserine; Phenethylamine; 3,4-Dihydroxyphenylacetaldehyde; L-Cysteine; Guanosine; Orotate; 2(alpha-D-Mannosyl)-D-glycerate; L-methionine-R-sulfoxide; DGMP; 4-Hydroxyphenylacetaldehyde; 3-(3-hydroxy-phenyl)propionate; D-Mannose 6-phosphate; Thiosulfate; Nitrous oxide; Maltotetraose; D-Alanyl-D-alanine; DTMP; Lipoate; Pyridoxal; D-Glucose 1-phosphate; L-Prolinylglycine; Beta D-Galactose; DUMP; (R)-Propane-1,2-diol; Superoxide anion; Alpha-D-Galactose 1-phosphate; DCMP; 2',3'-Cyclic CMP; 3 CMP; Urate; Shikimate; Coprogen unloaded (no Fe(III)); Silver; D-Cysteine; O-Acetyl-L-serine; Cu+; Aerobactin minus Fe3; Dopamine; D-tartrate; L-Galactonate; L-Homoserine; D-Carnitine; L-alanine-D-glutamate-meso-2,6-diaminoheptanedioate-D-alanine; 5-Dehydro-D-gluconate; L-alanine-D-glutamate-meso-2,6-diaminoheptanedioate; Psicoselysine; N-Acetyl-D-glucosamine(anhydrous)N-Acetylmuramic acid; Propanal; L-alanine-D-glutamate; 5-Methylthio-D-ribose; L-alanine-L-glutamate; Tetracycline; Minocycline; Arbutin; D-Xylonate; (2R,4S)-2-methyl-2,3,3,4-tetrahydroxytetrahydrofuran; Doxorubicin; 2,3-Dihydroxypropane-1-sulfonate; Cesium ion; Fusidic acid; Methylphosphonic acid; Chloramphenicol; Novobiocin; 2 Deoxy D glucose.

Boundary reactions, extracellular, leaves the system: Sulphoquinovose; 4-aminobenzoyl-glutamate; Rifampin; 1-O-methyl-Beta-D-glucuronate; Quinate; 3-Hydroxypropanoate; 2-Oxobutanoate; Glyoxylate; Glycogen; Gamma-glutamyl-gamma aminobutyric acid; 4-Hydroxybenzoate; Oxalate; N-Acetyl-L-glutamate; D-Glutamate; L-Citrulline; Hydroxylamine; Gly asp L; Gly glu L; L alanylglycine; Gly pro L; Ala L asp L; Ala Gln; Ala L glu L; Ala His; Ala Leu; Ala L Thr L; Gly asn L; Gly Gln; Gly Met; Met L ala L.

Boundary reactions, cytoplasm, leaves the system: Uracil.

Boundary reactions, extracellular, closed by default: Nitrite.